One subsystem of Path2Models BMID000000141743, a genome-scale metabolic model of Klebsiella oxytoca (strain ATCC 8724 / DSM 4798 / JCM 20051 / NBRC 3318 / NRRL B-199 / KCTC 1686): 52 reactions and 67 genes.
The model assigns no subsystems; reactions are grouped by the KEGG pathway of their KEGG reaction, so a group may be only a fragment of its pathway. Arrows are two-way because the pipeline did not curate directions.

1. protoheme IX farnesyltransferase, EC 2.5.1.-
   H2O + heme b + Farnesyl diphosphate ⇌ diphosphate(3-) + ferroheme o  (intracellular)
   Genes: KOX_12700 or MetaCyc_GH6O_2591_MONOMER

2. L-glutamate:tRNA(Glu) ligase (AMP-forming), EC 6.1.1.17, 6.1.1.24
   ATP + L-glutamate + tRNA(Glu) ⇌ diphosphate(3-) + AMP + L-glutamyl-tRNA(Glu)  (intracellular)
   Genes: KOX_26785 or MetaCyc_GH6O_5425_MONOMER

3. L-glutamate-semialdehyde: NADP+ oxidoreductase(L-glutamyl-tRNA(Glu)-forming), EC 1.2.1.70
   H(+) + NADPH + L-glutamyl-tRNA(Glu) ⇌ (S)-4-amino-5-oxopentanoic acid zwitterion + NADP(+) + tRNA(Glu)  (intracellular)
   Genes: KOX_23190 or MetaCyc_GH6O_4701_MONOMER

4. (S)-4-Amino-5-oxopentanoate 4,5-aminomutase, EC 5.4.3.8
   5-aminolevulinate ⇌ (S)-4-amino-5-oxopentanoic acid zwitterion  (intracellular)
   Genes: KOX_11370 or MetaCyc_GH6O_2317_MONOMER

5. R05812, EC 1.3.1.54
   H(+) + cobalt-precorrin-6A + NADPH ⇌ NADP(+) + cobalt-dihydro-precorrin 6  (intracellular)
   Genes: KOX_01385

6. R07774, EC 2.1.1.-
   CO(2) + S-adenosyl-L-homocysteine + cobalt-precorrin-7 ⇌ S-adenosyl-L-methionine + cobalt-dihydro-precorrin 6  (intracellular)
   Genes: KOX_01410

7. coproporphyrinogen-III:S-adenosyl-L-methionine oxidoreductase(decarboxylating), EC 1.3.99.22
   2 CO(2) + 2 5'-deoxyadenosine + protoporphyrinogen(2-) + 2 L-methionine zwitterion ⇌ 2 S-adenosyl-L-methionine + coproporphyrinogen III(4-)  (intracellular)
   Genes: KOX_02720 or KOX_06875 or KOX_26935 or MetaCyc_GH6O_1386_MONOMER or MetaCyc_GH6O_5459_MONOMER

8. S-adenosyl-L-methionine:uroporphyrin-III C-methyltransferase, EC 2.1.1.107
   H(+) + 2 S-adenosyl-L-homocysteine + dihydrosirohydrochlorin ⇌ 2 S-adenosyl-L-methionine + uroporphyrinogen III(8-)  (intracellular)
   Genes: KOX_01090 or KOX_04575 or KOX_07615

9. S-adenosyl-L-methionine:cobalt-factor-II C20-methyltransferase, EC 2.1.1.151
   H(+) + S-adenosyl-L-homocysteine + cobalt-factor III ⇌ S-adenosyl-L-methionine + cobalt-sirohydrochlorin  (intracellular)
   Genes: KOX_01375

10. R05809, EC 2.1.1.131
   S-adenosyl-L-homocysteine + cobalt-precorrin 4 ⇌ S-adenosyl-L-methionine + cobalt-precorrin 3  (intracellular)
   Genes: KOX_01390

11. cobalt-precorrin-4 methyltransferase, EC 2.1.1.133
   H(+) + S-adenosyl-L-homocysteine + cobalt-precorrin 5 ⇌ S-adenosyl-L-methionine + cobalt-precorrin 4  (intracellular)
   Genes: KOX_01400

12. S-adenosyl-L-methionine:precorrin-7 C15-methyltransferase (C-12-decarboxylating), EC 2.1.1.196
   H(+) + S-adenosyl-L-homocysteine + cobalt-precorrin-8X ⇌ S-adenosyl-L-methionine + cobalt-precorrin-7  (intracellular)
   Genes: KOX_01405

13. S-adenosyl-L-methionine:precorrin-4 C20-methyltransferase, EC 2.1.1.130
   H(+) + precorrin-3A(7-) + S-adenosyl-L-homocysteine ⇌ S-adenosyl-L-methionine + dihydrosirohydrochlorin  (intracellular)
   Genes: KOX_01375

14. S-adenosyl-L-methionine:precorrin-3B C17-methyltransferase, EC 2.1.1.131
   2 H(+) + precorrin-4(8-) + S-adenosyl-L-homocysteine ⇌ precorrin-3B(7-) + S-adenosyl-L-methionine  (intracellular)
   Genes: KOX_01390

15. S-adenosyl-L-methionine:precorrin-4 C11 methyltransferase, EC 2.1.1.133
   H(+) + precorrin-5(8-) + S-adenosyl-L-homocysteine ⇌ precorrin-4(8-) + S-adenosyl-L-methionine  (intracellular)
   Genes: KOX_01400 or MetaCyc_GH6O_290_MONOMER

16. S-adenosyl-L-methionine:cobalt-precorrin-5B (C1)-methyltransferase, EC 2.1.1.195
   2 H(+) + S-adenosyl-L-homocysteine + cobalt-precorrin-6A ⇌ S-adenosyl-L-methionine + Cobalt-precorrin 5B  (intracellular)
   Genes: KOX_01415

17. cobalt-precorrin 5A acylhydrolase, EC 3.7.1.12
   H(+) + acetaldehyde + Cobalt-precorrin 5B ⇌ 2 H(+) + H2O + cobalt-precorrin 5  (intracellular)
   Genes: KOX_01395

18. S-Adenosyl-L-methionine:uroporphyrin-III C-methyltransferase, EC 1.3.1.76, 2.1.1.107
   H(+) + NADH(2-) + sirohydrochlorin ⇌ NAD(+) + dihydrosirohydrochlorin  (intracellular)
   Genes: KOX_01090 or KOX_04575

19. NADH:cob(III)alamine oxidoreductase, EC 1.16.1.3
   H(+) + 2 H2O + NAD(+) + 2 cob(II)alamin ⇌ 2 H(+) + NADH(2-) + 2 hydroxocobalamin  (intracellular)
   Genes: KOX_07820

20. sirohydrochlorin cobalt-lyase, EC 4.99.1.3
   H(+) + cobalt-sirohydrochlorin ⇌ Co(2+) + sirohydrochlorin  (intracellular)
   Genes: KOX_01380 or MetaCyc_GH6O_286_MONOMER

21. hydrogenobyrinic-acid-a,c-diamide:cobalt cobalt-ligase (ADP-forming), EC 6.6.1.2
   H2O + ATP + Co(2+) + hydrogenobyrinate a,c-diamide ⇌ 3 H(+) + ADP + phosphate + cob(II)yrinic acid a,c diamide(4-)  (intracellular)

22. cobyrinate:L-glutamine amido-ligase (ADP-forming), EC 6.3.5.11
   2 H(+) + 2 ADP + 2 L-glutamate + 2 phosphate + cob(II)yrinic acid a,c diamide(4-) ⇌ cob(II)yrinate(6-) + 2 H2O + 2 ATP + 2 L-glutamine zwitterion  (intracellular)
   Genes: KOX_01430

23. R05814, EC 5.4.1.2
   cob(II)yrinate(6-) ⇌ cobalt-precorrin-8X  (intracellular)
   Genes: KOX_01420

24. R05224, EC 6.3.5.9
   2 H2O + 2 ATP + 2 L-glutamine zwitterion + hydrogenobyrinate ⇌ 2 H(+) + 2 ADP + 2 L-glutamate + 2 phosphate + hydrogenobyrinate a,c-diamide  (intracellular)
   Genes: KOX_01430 or MetaCyc_GH6O_296_MONOMER

25. R05225, EC 6.3.5.10
   4 H(+) + 4 ADP + adenosylcobyrate + 4 L-glutamate + 4 phosphate ⇌ adenosylcob(III)yrinate a,c-diamide + 4 H2O + 4 ATP + 4 L-glutamine zwitterion  (intracellular)
   Genes: KOX_01350 or MetaCyc_GH6O_280_MONOMER

26. ATP:cob(I)yrinic acid-a,c-diamide Cobeta-adenosyltransferase, EC 2.5.1.17
   H(+) + ATP + Cob(I)yrinate a,c diamide ⇌ adenosylcob(III)yrinate a,c-diamide + triphosphate(4-)  (intracellular)
   Genes: KOX_14635 or KOX_18380

27. ATP:cobinamide Cobeta-adenosyltransferase, EC 2.5.1.17
   H(+) + cob(I)inamide + ATP ⇌ triphosphate(4-) + adenosylcobinamide  (intracellular)
   Genes: KOX_14635 or KOX_18380 or MetaCyc_GH6O_5472_MONOMER

28. R05221, EC 2.7.1.156
   H(+) + ADP + adenosylcobinamide phosphate(1-) ⇌ ATP + adenosylcobinamide  (intracellular)
   Genes: KOX_01345 or MetaCyc_GH6O_279_MONOMER or MetaCyc_GH6O_5044_MONOMER

29. R06558, EC 2.7.1.156
   H(+) + GTP + adenosylcobinamide ⇌ H(+) + GDP(2-) + adenosylcobinamide phosphate(1-)  (intracellular)
   Genes: KOX_01345

30. R05222, EC 2.7.7.62
   H(+) + GTP + adenosylcobinamide phosphate(1-) ⇌ diphosphate(3-) + adenosylcobinamide-GDP  (intracellular)
   Genes: KOX_01345 or MetaCyc_GH6O_279_MONOMER or MetaCyc_GH6O_5044_MONOMER

31. R05223, EC 2.7.8.26
   H(+) + GMP(3-) + adenosylcobalamin ⇌ adenosylcobinamide-GDP + alpha-ribazole  (intracellular)
   Genes: KOX_24865 or MetaCyc_GH6O_5043_MONOMER

32. R04594, EC 3.1.3.73
   alpha-ribazole + phosphate ⇌ alpha-ribazole 5'-phosphate(2-) + H2O  (intracellular)
   Genes: KOX_14245 or MetaCyc_GH6O_2899_MONOMER

33. Nicotinate-nucleotide:dimethylbenzimidazole phospho-D-ribosyltransferase, EC 2.4.2.21
   H(+) + alpha-ribazole 5'-phosphate(2-) + nicotinate ⇌ 5,6-dimethylbenzimidazole + nicotinate beta-D-ribonucleotide  (intracellular)
   Genes: KOX_01340 or MetaCyc_GH6O_278_MONOMER

34. adenosylcobyric acid:(R)-1-aminopropan-2-yl phosphate ligase, EC 6.3.1.10
   H(+) + ADP + adenosylcobinamide phosphate(1-) + phosphate ⇌ (R)-1-ammoniopropan-2-yl phosphate(1-) + ATP + adenosylcobyrate  (intracellular)
   Genes: KOX_01425 or MetaCyc_GH6O_295_MONOMER

35. adenosylcobyric acid:(R)-1-aminopropan-2-ol ligase (ADP-forming), EC 6.3.1.10
   H(+) + adenosylcobinamide + ADP + phosphate ⇌ (2R)-2-hydroxypropylammonium + ATP + adenosylcobyrate  (intracellular)
   Genes: KOX_01425

36. adenosylcobinamide amidohydrolase, EC 3.5.1.90
   H2O + adenosylcobinamide ⇌ (2R)-2-hydroxypropylammonium + adenosylcobyrate  (intracellular)
   Genes: KOX_01425

37. L-threonine-O-3-phosphate carboxy-lyase, EC 4.1.1.81
   H(+) + O-phosphonato-L-threonine(2-) ⇌ CO(2) + (R)-1-ammoniopropan-2-yl phosphate(1-)  (intracellular)
   Genes: KOX_01550 or MetaCyc_GH6O_320_MONOMER

38. Coproporphyrinogen:oxygen oxidoreductase(decarboxylating), EC 1.3.3.3
   2 H(+) + dioxygen + coproporphyrinogen III(4-) ⇌ 2 CO(2) + 2 H2O + protoporphyrinogen(2-)  (intracellular)
   Genes: KOX_26935 or KOX_02720 or KOX_06875 or MetaCyc_GH6O_1386_MONOMER or MetaCyc_GH6O_5459_MONOMER

39. Uroporphyrinogen-III carboxy-lyase, EC 4.1.1.37
   4 H(+) + uroporphyrinogen III(8-) ⇌ 4 CO(2) + coproporphyrinogen III(4-)  (intracellular)
   Genes: KOX_07980 or MetaCyc_GH6O_1625_MONOMER

40. Uroporphyrinogen I carboxy-lyase, EC 4.1.1.37
   4 H(+) + uroporphyrinogen I ⇌ 4 CO(2) + coproporphyrinogen I  (intracellular)
   Genes: KOX_07980 or MetaCyc_GH6O_1625_MONOMER

41. protoporphyrinogen IX:menaquinone oxidoreductase, EC 1.3.5.3
   Protoporphyrin + 3 Menaquinol ⇌ protoporphyrinogen(2-) + 3 Menaquinone  (intracellular)
   Genes: KOX_07855

42. protoporphyrinogen-IX:oxygen oxidoreductase, EC 1.3.3.4
   3 hydrogen peroxide + Protoporphyrin ⇌ protoporphyrinogen(2-) + 3 dioxygen  (intracellular)
   Genes: KOX_07855 or MetaCyc_GH6O_1591_MONOMER

43. Fe(II):oxygen oxidoreductase, EC 1.16.3.1
   4 H(+) + 4 Fe(2+) + dioxygen ⇌ 4 Fe(3+) + 2 H2O  (intracellular)
   Genes: KOX_24070

44. ATP:cob(I)alamin Co-beta-adenosyltransferase, EC 2.5.1.17
   H(+) + ATP + cob(I)alamin ⇌ triphosphate(4-) + adenosylcobalamin  (intracellular)
   Genes: KOX_27010 or MetaCyc_GH6O_2984_MONOMER or MetaCyc_GH6O_3740_MONOMER

45. S-Adenosyl-L-methionine:uroporphyrin-III C-methyltransferase, EC 4.99.1.4
   H(+) + 2 H(+) + siroheme ⇌ Fe(2+) + sirohydrochlorin  (intracellular)
   Genes: KOX_01090 or KOX_04575 or MetaCyc_GH6O_225_MONOMER or MetaCyc_GH6O_928_MONOMER

46. protoheme ferro-lyase (protoporphyrin-forming), EC 4.99.1.1
   2 H(+) + heme b ⇌ Fe(2+) + Protoporphyrin  (intracellular)
   Genes: KOX_13055 or MetaCyc_GH6O_2660_MONOMER

47. Hydroxymethylbilane hydro-lyase(cyclizing), EC 4.2.1.75
   H2O + uroporphyrinogen III(8-) ⇌ preuroporphyrinogen(8-)  (intracellular)
   Genes: KOX_07620

48. porphobilinogen:(4-[2-carboxyethyl]-3-[carboxymethyl]pyrrol-2-yl)methyltransferase (hydrolysing), EC 2.5.1.61, 4.2.1.24, 4.3.1.8
   H2O + 4 porphobilinogen(1-) ⇌ 4 NH4(+) + preuroporphyrinogen(8-)  (intracellular)
   Genes: KOX_07625

49. precorrin-6Y:NADP+ oxidoreductase, EC 1.3.1.54
   H(+) + H(+) + precorrin-6A + NADPH ⇌ NADP(+) + precorrin-6B  (intracellular)
   Genes: KOX_01385

50. 5-aminolevulinate hydro-lyase (adding 5-aminolevulinate and cyclizing; porphobilinogen-forming), EC 4.2.1.24
   H(+) + 2 H2O + porphobilinogen(1-) ⇌ 2 5-aminolevulinate  (intracellular)
   Genes: KOX_12315 or MetaCyc_GH6O_2514_MONOMER

51. Precorrin 8X 11,12-methylmutase, EC 5.4.1.2
   H(+) + precorrin-8X(7-) ⇌ hydrogenobyrinate  (intracellular)
   Genes: KOX_01420 or MetaCyc_GH6O_294_MONOMER

52. ATP:L-threonine O-phosphotransferase, EC 2.7.1.177
   H(+) + O-phosphonato-L-threonine(2-) + ADP ⇌ L-threonine zwitterion + ATP  (intracellular)
   Genes: KOX_01545

Subsystem: Porphyrin and chlorophyll metabolism